# Biosynthesis of nucleotide sugars - Serpula lacrymans
KEGG pathway sla01250
Organism: Serpula lacrymans (Eukaryotes > Fungi > Basidiomycetes > Agaricomycetes)
Genes are placed on KEGG's reference pathway by orthology. The organism may not use every step.
Only part of this genome's gene assignments is listed here.
Class: Pathway map

UDP-GlcNAc biosynthesis, eukaryotes, Fru-6P => UDP-GlcNAc (module M00892, complete in this genome):
1. D-Fructose 6-phosphate => D-Glucosamine 6-phosphate. L-Glutamine + D-Fructose 6-phosphate <=> L-Glutamate + D-Glucosamine 6-phosphate (R00768, EC 2.6.1.16). Catalysed by glutamine---fructose-6-phosphate transaminase (isomerizing): SERLADRAFT_457537.
2. D-Glucosamine 6-phosphate => N-Acetyl-D-glucosamine 6-phosphate. Acetyl-CoA + D-Glucosamine 6-phosphate <=> CoA + N-Acetyl-D-glucosamine 6-phosphate (R02058, EC 2.3.1.4). Catalysed by glucosamine-phosphate N-acetyltransferase: SERLADRAFT_401271.
3. N-Acetyl-D-glucosamine 6-phosphate <=> N-Acetyl-alpha-D-glucosamine 1-phosphate (R08193, EC 5.4.2.3). Catalysed by phosphoacetylglucosamine mutase: SERLADRAFT_454765.
4. N-Acetyl-alpha-D-glucosamine 1-phosphate => UDP-N-acetyl-alpha-D-glucosamine. UTP + N-Acetyl-alpha-D-glucosamine 1-phosphate <=> Diphosphate + UDP-N-acetyl-alpha-D-glucosamine (R00416, EC 2.7.7.23). Catalysed by UDP-N-acetylglucosamine/UDP-N-acetylgalactosamine diphosphorylase: SERLADRAFT_455460.

UDP-Glc biosynthesis, Glc => UDP-Glc (module M00549, complete in this genome):
1. alpha-D-Glucose => alpha-D-Glucose 6-phosphate. ATP + alpha-D-Glucose <=> ADP + alpha-D-Glucose 6-phosphate (R01786, EC 2.7.1.1). Catalysed by hexokinase: SERLADRAFT_434990, SERLADRAFT_464226.
2. alpha-D-Glucose 6-phosphate => D-Glucose 1-phosphate. D-Glucose 1-phosphate <=> alpha-D-Glucose 6-phosphate (R00959, EC 5.4.2.2). Catalysed by phosphoglucomutase: SERLADRAFT_473267.
3. D-Glucose 1-phosphate => UDP-glucose. UTP + D-Glucose 1-phosphate <=> Diphosphate + UDP-glucose (R00289, EC 2.7.7.9). Catalysed by UTP--glucose-1-phosphate uridylyltransferase: SERLADRAFT_355774, SERLADRAFT_361197.

GDP-Man biosynthesis, Man => GDP-Man (module M01015, complete in this genome):
1. D-Mannose => D-Mannose 6-phosphate. ATP + D-Mannose <=> ADP + D-Mannose 6-phosphate (R01326, EC 2.7.1.1). Catalysed by hexokinase: SERLADRAFT_434990, SERLADRAFT_464226.
2. D-Mannose 6-phosphate <=> D-Mannose 1-phosphate (R01818, EC 5.4.2.8). Catalysed by phosphomannomutase: SERLADRAFT_472526.
3. D-Mannose 1-phosphate => GDP-mannose. GTP + D-Mannose 1-phosphate <=> Diphosphate + GDP-mannose (R00885, EC 2.7.7.13). Catalysed by mannose-1-phosphate guanylyltransferase: SERLADRAFT_464914.

UDP-Gal biosynthesis, Gal => UDP-Gal (module M00554, complete in this genome):
1. alpha-D-Galactose => alpha-D-Galactose 1-phosphate. ATP + alpha-D-Galactose <=> ADP + alpha-D-Galactose 1-phosphate (R01092, EC 2.7.1.6). Catalysed by galactokinase: SERLADRAFT_361401.
2. alpha-D-Galactose 1-phosphate => UDP-alpha-D-galactose. UDP-glucose + alpha-D-Galactose 1-phosphate <=> D-Glucose 1-phosphate + UDP-alpha-D-galactose (R00955, EC 2.7.7.12). Catalysed by UDPglucose--hexose-1-phosphate uridylyltransferase: SERLADRAFT_372289.

GDP-L-Fuc biosynthesis, GDP-Man => GDP-L-Fuc (module M01016, complete in this genome):
1. GDP-mannose => GDP-4-dehydro-6-deoxy-D-mannose. GDP-mannose <=> GDP-4-dehydro-6-deoxy-D-mannose + H2O (R00888, EC 4.2.1.47). Catalysed by GDPmannose 4,6-dehydratase: SERLADRAFT_414612.
2. GDP-4-dehydro-6-deoxy-D-mannose => GDP-L-fucose. GDP-L-fucose + NADP+ <=> GDP-4-dehydro-6-deoxy-D-mannose + NADPH + H+ (R05692, EC 1.1.1.271). Catalysed by GDP-L-fucose synthase: SERLADRAFT_463973.

UDP-Xyl/L-Ara biosynthesis, UDP-Glc => UDP-Xyl => UDP-L-Ala (module M00997, partly present):
1. UDP-glucose => UDP-glucuronate. UDP-glucose + H2O + 2 NAD+ <=> UDP-glucuronate + 2 NADH + 2 H+ (R00286, EC 1.1.1.22). Catalysed by UDPglucose 6-dehydrogenase: SERLADRAFT_463838.
2. UDP-glucuronate => UDP-D-xylose. UDP-glucuronate <=> UDP-D-xylose + CO2 (R01384, EC 4.1.1.35). Catalysed by UDP-glucuronate decarboxylase: SERLADRAFT_460192.
3. UDP-D-xylose <=> UDP-L-arabinose. Reaction R01473.

Further reactions:
- D-Fructose 6-phosphate <=> D-Mannose 6-phosphate. D-Mannose 6-phosphate <=> D-Fructose 6-phosphate (R00772, EC 5.3.1.8). Catalysed by mannose-6-phosphate isomerase: SERLADRAFT_358618, SERLADRAFT_460072.
- N-Acetyl-alpha-D-galactosamine 1-phosphate => UDP-N-acetyl-D-galactosamine. UTP + N-Acetyl-alpha-D-galactosamine 1-phosphate <=> Diphosphate + UDP-N-acetyl-D-galactosamine (R10183, EC 2.7.7.83). Catalysed by UDP-N-acetylglucosamine/UDP-N-acetylgalactosamine diphosphorylase: SERLADRAFT_455460.
- myo-Inositol => D-Glucuronate. myo-Inositol + Oxygen <=> D-Glucuronate + H2O (R01184, EC 1.13.99.1). Catalysed by inositol oxygenase: SERLADRAFT_445752.
- alpha-D-Glucose 6-phosphate <=> D-Fructose 6-phosphate (R13199, EC 5.3.1.9). Catalysed by glucose-6-phosphate isomerase: SERLADRAFT_377243.
- D-Fructose => D-Fructose 6-phosphate. ATP + D-Fructose <=> ADP + D-Fructose 6-phosphate (R00760, EC 2.7.1.1). Catalysed by hexokinase: SERLADRAFT_434990, SERLADRAFT_464226.
- D-Glucosamine => D-Glucosamine 6-phosphate. ATP + D-Glucosamine <=> ADP + D-Glucosamine 6-phosphate (R01961, EC 2.7.1.1). Catalysed by hexokinase: SERLADRAFT_434990, SERLADRAFT_464226.

Modules complete in this genome:
- UDP-Glc biosynthesis, Glc => UDP-Glc (M00549)
- UDP-Gal biosynthesis, Gal => UDP-Gal (M00554)
- UDP-GlcNAc biosynthesis, eukaryotes, Fru-6P => UDP-GlcNAc (M00892)
- GDP-L-Fuc biosynthesis, GDP-Man => GDP-L-Fuc (M01016)
- GDP-Man biosynthesis, Man => GDP-Man (M01015)
- GDP-Man biosynthesis, Fru-6P => GDP-Man (M01000)
